Phosphatidylethanolamine Biosynthesis PE(22:6(5Z,7Z,10Z,13Z,16Z,19Z)-OH(4)/15:0) (SMP0127607, PW129226)

Organism: Homo sapiens
Category: Metabolic

Description
Phosphatidylethanolamines (PE) are a class of phospholipids that incorporate a phosphoric acid headgroup into a diacylglycerol backbone. They are the second most abundant phospholipid in eukaryotic cell membranes, and contrary to phosphatidylcholine, it is concentrated with phosphatidylserine in the cell membrane's inner leaflet. In Homo sapiens, there exist two phosphatidylethanolamine biosynthesis pathways. In the visualization, all enzymes that are dark green in colour are membrane-localized. The first pathway synthesizes phosphatidylethanolamine from ethanolamine via the Kennedy pathway. First, the cytosol-localized enzyme choline/ethanolamine kinase catalyzes the conversion of choline into phosphocholine. Second, choline-phosphate cytidylyltransferase, localized to the endoplasmic reticulum membrane, catalyzes the conversion of phosphocholine to CDP-choline. Last, choline/ethanolaminephosphotransferase catalyzes phosphatidylcholine biosynthesis from CDP-choline. It requires either magnesium or manganese ions as cofactors. Phosphatidylethanolamine is also synthesized from phosphatidylserine at the mitochondrial inner membrane by phosphatidylserine decarboxylase. Phosphatidylserine, itself, is synthesized using a base-exchange reaction with phosphatidylcholine. This reaction is catalyzed by phosphatidylserine synthase which is located in the endoplasmic reticulum membrane.

Proteins
Choline/ethanolamine kinase (CHKB, Q9Y259); Ethanolamine-phosphate cytidylyltransferase (PCYT2, Q99447); PhosphatidylSerine SYnthase; Choline/EthanolaminePhosphoTransferase

Genes in the diagram
CHKA, PTDSS1, PISD, CEPT1

Metabolites
Adenosine diphosphate; Adenosine triphosphate; Carbon dioxide; CDP-ethanolamine; Choline; Cytidine monophosphate; Cytidine triphosphate; Ethanolamine; Hydrogen Ion; L-Serine; O-Phosphoethanolamine; Phosphatidylcholine; Pyrophosphate

Reactions among these elements
1. Ethanolamine + Adenosine triphosphate => O-Phosphoethanolamine + Adenosine diphosphate + Hydrogen Ion; catalysed by Choline/ethanolamine kinase (CHKA)
2. Cytidine triphosphate + O-Phosphoethanolamine => Pyrophosphate + CDP-ethanolamine; catalysed by Ethanolamine-phosphate cytidylyltransferase (PCYT2)

References
PMID 22791820, PMID 10893425, PMID 19915674, PMID 1618328, PMID 16554811, PMID 15489334, PMID 9083101, PMID 14702039